De Novo Triacylglycerol Biosynthesis TG(16:0/20:1(11Z)/22:1(13Z)) (SMP0065344, PW066354)

Organism: Mus musculus
Category: Metabolic
Propagated by homology from PW018737

Description:
A triglyceride (TG, triacylglycerol, TAG, or triacylglyceride) is an ester derived from glycerol and three fatty acids. Triglycerides are the main constituents of body fat in humans and other animals, as well as vegetable fat. They are also present in the blood to enable the bidirectional transference of adipose fat and blood glucose from the liver, and are a major component of human skin oils (Wikipedia). De novo biosynthesis of triglycerides is also known as the phosphatidic acid pathway, and it is mainly associated with the liver and adipose tissue. All membrane-localized enzymes are coloured dark green in the image. First, dihydroxyacetone phosphate (or glycerone phosphate) from glycolysis is used by the cytosolic enzyme glycerol-3-phosphate dehydrogenase [NAD(+)] to synthesize sn-glycerol 3-phosphate. Second, the mitochondrial outer membrane enzyme glycerol-3-phosphate acyltransferase esterifies an acyl-group to the sn-1 position of sn-glycerol 3-phosphate to form 1-acyl-sn-glycerol 3-phosphate (lysophosphatidic acid or LPA). The next three steps are localized to the endoplasmic reticulum membrane. The enzyme 1-acyl-sn-glycerol-3-phosphate acyltransferase converts LPA into phosphatidic acid (1,2-diacyl-sn-glycerol 3-phosphate) by esterifying an acyl-group to the sn-2 position of the glycerol backbone. Next, magnesium-dependent phosphatidate phosphatase catalyzes the conversion of phosphatidic acid into diacylglycerol. Last, the enzyme diacylglycerol O-acyltransferase synthesizes triacylglycerol from diacylglycerol and a fatty acyl-CoA.

Reactions:
1. NADH + Dihydroxyacetone phosphate + Hydrogen Ion => NAD + Glycerol 3-phosphate; enzyme: Glycerol-3-phosphate dehydrogenase [NAD(+)], cytoplasmic (Gpd1)
2. Palmityl-CoA + Glycerol 3-phosphate => Coenzyme A + LPA(16:0/0:0); enzyme: Glycerol-3-phosphate acyltransferase 1, mitochondrial (Gpam)
3. Transport: LPA(16:0/0:0) [Mitochondrial Outer Membrane] => LPA(16:0/0:0) [Endoplasmic Reticulum Membrane]
4. Gondoyl-CoA + LPA(16:0/0:0) => Coenzyme A + PA(16:0/20:1(11Z)); enzyme: 1-acyl-sn-glycerol-3-phosphate acyltransferase beta (Agpat2)
5. Water + PA(16:0/20:1(11Z)) => DG(16:0/20:1(11Z)/0:0) + Phosphate; enzyme: Phosphatidate phosphatase LPIN1 (Lpin1)
6. DG(16:0/20:1(11Z)/0:0) + Erucoyl-CoA => Coenzyme A + TG(16:0/20:1(11Z)/22:1(13Z)); enzyme: Diacylglycerol O-acyltransferase 1 (Dgat1)

Linked pathways:
Glycolysis via Dihydroxyacetone phosphate

Proteins:
Diacylglycerol O-acyltransferase 1 (Dgat1, Q9Z2A7); Glycerol-3-phosphate acyltransferase 1, mitochondrial (Gpam, Q61586); Phosphatidate phosphatase LPIN1 (Lpin1, Q91ZP3); 1-acyl-sn-glycerol-3-phosphate acyltransferase beta (Agpat2, Q8K3K7); Glycerol-3-phosphate dehydrogenase [NAD(+)], cytoplasmic (Gpd1, P13707)

Metabolites:
Coenzyme A; DG(16:0/20:1(11Z)/0:0); Dihydroxyacetone phosphate; Erucoyl-CoA; Glycerol 3-phosphate; Gondoyl-CoA; Hydrogen Ion; LPA(16:0/0:0); NAD; NADH; PA(16:0/20:1(11Z)); Palmityl-CoA; Phosphate; TG(16:0/20:1(11Z)/22:1(13Z)); Water

References:
PMID 8944226